UDP-alpha-D-glucose biosynthesis I in an organism or community that the file does not name
Subsystem of Faecimonas_gallistercoris_corn_gapFilled_adapted (ParkinsonLab/Chicken_microbiome), a genome-scale metabolic model of an organism or community that the file does not name. It holds 5 reactions and 1 gene.

- Glucose-1-phosphate <=> D-glucose-6-phosphate in the cytosol. alpha-D-Glucose 1-phosphate 1,6-phosphomutase (EC 5.4.2.2, 2.7.5.1), encoded by k141_339_4904_6241.
- Ribose 1-phosphate <=> ribose-5-phosphate in the cytosol. D-Ribose 1,5-phosphomutase (EC 5.4.2.2, 2.7.5.1), encoded by k141_339_4904_6241.
- alpha-D-Hexose 1-phosphate <=> alpha-D-Hexose 6-phosphate in the cytosol. alpha-D-Hexose 1-phosphate 1,6-phosphomutase (EC 5.4.2.2, 2.7.5.1), encoded by k141_339_4904_6241.
- Glucose-1-phosphate <=> beta-D-Glucose 6-phosphate in the cytosol. alpha-D-glucose 1,6-phosphomutase (EC 5.4.2.2, 2.7.5.1), encoded by k141_339_4904_6241.
- Ribose 1-phosphate <=> alpha-D-Ribose 5-phosphate in the cytosol. D-Ribose 1,5-phosphomutase (EC 5.4.2.2, 2.7.5.1), encoded by k141_339_4904_6241.